GLYCOLYSIS/GLUCONEOGENESIS in an organism or community that the file does not name
Subsystem of iCHO3K_cho_generic (LewisLabUCSD/iCHO3K), a genome-scale metabolic model of an organism or community that the file does not name. It holds 48 reactions and 94 genes.

1. alcohol dehydrogenase, reversible rxn (ethanol -> acetaldehyde) (ALCD2if)
   nicotinamide adenine dinucleotide + ethanol → proton + nicotinamide adenine dinucleotide - reduced + acetaldehyde  (cytosol)
   Genes: 100756617 or 100759210 or 100760081 or 100767061 or 100767633 or 100767929 or 100773005 or 100766767

2. aldehyde dehydrogenase (acetaldehyde, NAD) (ALDD2x), EC 1.2.1.3, 1.2.1.5
   h2o + nicotinamide adenine dinucleotide + acetaldehyde → 2 proton + nicotinamide adenine dinucleotide - reduced + acetate  (cytosol)
   Genes: 100755596 or 100757371 or 100763332 or 100756509 or 100757658 or 100758951 or 100756470 or 100761706 or 100772304 or 100768227 or 100768367 or 100768654 or 100772664

3. acetyl-CoA synthetase (ACS), EC 6.2.1.1
   atp c10h12n5o13p3 + acetate + coenzyme a → amp c10h12n5o7p + diphosphate + acetyl-coa  (cytosol)
   Genes: 100752902

4. aldehyde dehydrogenase (acetaldehyde, NADP) (ALDD2y), EC 1.2.1.-, 1.2.1.4, 1.2.1.5
   h2o + nicotinamide adenine dinucleotide phosphate + acetaldehyde → 2 proton + acetate + nicotinamide adenine dinucleotide phosphate - reduced  (cytosol)
   Genes: 100772304 or 100757371 or 100763332 or 100756470 or 100772664

5. alcohol dehydrogenase (ethanol, NADP), reversible reaction (ALCD2yf)
   nicotinamide adenine dinucleotide phosphate + ethanol → proton + nicotinamide adenine dinucleotide phosphate - reduced + acetaldehyde  (cytosol)
   Genes: 100689106

6. aldehyde dehydrogenase (acetylaldehyde, NAD), mitochondrial (ALDD2xm), EC 1.2.1.3, 1.2.1.5
   h2o + nicotinamide adenine dinucleotide + acetaldehyde → 2 proton + nicotinamide adenine dinucleotide - reduced + acetate  (mitochondrion)
   Genes: 100765516 or 100772225

7. acetyl-CoA synthetase (ACSm), EC 6.2.1.1
   coenzyme a + atp c10h12n5o13p3 + acetate → acetyl-coa + amp c10h12n5o7p + diphosphate  (mitochondrion)
   Genes: 100769754

8. catalase A, peroxisomal (ethanol) (CAT2p), EC 1.11.1.6
   hydrogen peroxide + ethanol → 2 h2o + acetaldehyde  (peroxisome)
   Genes: 100773774

9. ethanol monooxygenase (ETOHMO)
   proton + o2 + nicotinamide adenine dinucleotide phosphate - reduced + ethanol → 2 h2o + nicotinamide adenine dinucleotide phosphate + acetaldehyde  (cytosol)
   Genes: 100765891

10. glycerol-3-phosphate dehydrogenase (FAD), mitochondrial (G3PD2m), EC 1.1.99.5
   flavin adenine dinucleotide oxidized [mitochondrion] + glycerol 3-phosphate [cytosol] → flavin adenine dinucleotide reduced [mitochondrion] + dihydroxyacetone phosphate [cytosol]
   Genes: 100766128

11. fructose-bisphosphate aldolase (FBA), EC 4.1.2.13
   d-fructose 1,6-bisphosphate ⇌ dihydroxyacetone phosphate + glyceraldehyde 3-phosphate  (cytosol)
   Genes: 100771717 or 100760749 or 100755179 or 100753853

12. triose-phosphate isomerase (TPI), EC 5.3.1.1
   dihydroxyacetone phosphate ⇌ glyceraldehyde 3-phosphate  (cytosol)
   Genes: 100767338

13. glyceraldehyde-3-phosphate dehydrogenase (GAPD), EC 1.2.1.12, 1.2.1.59
   nicotinamide adenine dinucleotide + phosphate + glyceraldehyde 3-phosphate ⇌ proton + nicotinamide adenine dinucleotide - reduced + 3-phospho-d-glyceroyl phosphate  (cytosol)
   Genes: 100736557 or 100767862 or 100759100

14. acylphosphatase (ACYP), EC 3.6.1.7
   h2o + 3-phospho-d-glyceroyl phosphate → proton + phosphate + 3-phospho-d-glycerate  (cytosol)
   Genes: 100758982 or 100755378

15. phosphoglycerate kinase (PGK), EC 2.7.2.3
   atp c10h12n5o13p3 + 3-phospho-d-glycerate ⇌ adp c10h12n5o10p2 + 3-phospho-d-glyceroyl phosphate  (cytosol)
   Genes: 100689467 or 100755186 or 113836728

16. Diphosphoglyceromutase (DPGM), EC 5.4.2.4
   3-phospho-d-glyceroyl phosphate ⇌ proton + 2 3 disphospho d glycerate c3h3o10p2  (cytosol)
   Genes: 100766080 or 100770062 or 100761944 or 100757548

17. 2,3-bisphosphoglycerate 3-phosphatase (BPGP)
   h2o + 2 3 disphospho d glycerate c3h3o10p2 → phosphate + d-glycerate 2-phosphate  (cytosol)
   Genes: 100766430

18. enolase (ENO), EC 4.2.1.11
   d-glycerate 2-phosphate ⇌ h2o + phosphoenolpyruvate  (cytosol)
   Genes: 100750346 or 100771169 or 100752856 or 100758414 or 100766078 or 100773987 or 113830659

19. pyruvate kinase (PYK), EC 2.7.1.40
   proton + adp c10h12n5o10p2 + phosphoenolpyruvate → atp c10h12n5o13p3 + pyruvate  (cytosol)
   Genes: 100755461 or 100751347 or 100774420

20. L-lactate dehydrogenase (LDH_L), EC 1.1.1.27
   nicotinamide adenine dinucleotide + (s)-lactate ⇌ proton + nicotinamide adenine dinucleotide - reduced + pyruvate  (cytosol)
   Genes: (100689064 or 100770821) and 100770347 and 100751672

21. GTP:pyruvate O2-phosphotransferase Purine metabolism EC:2.7.1.40 (r0122)
   proton + gdp c10h12n5o11p2 + phosphoenolpyruvate → pyruvate + gtp c10h12n5o14p3  (cytosol)
   Genes: 100755461 or 100751347 or 100774420

22. CTP:pyruvate O2-phosphotransferase EC:2.7.1.40 (r0153)
   proton + phosphoenolpyruvate + cdp c9h12n3o11p2 → pyruvate + ctp c9h12n3o14p3  (cytosol)
   Genes: 100755461 or 100751347 or 100774420

23. Pyruvate kinase(2) (r0165)
   proton + udp c9h11n2o12p2 + phosphoenolpyruvate → pyruvate + Uridine 5'-triphosphate  (cytosol)
   Genes: 100755461 or 100751347 or 100774420

24. Pyruvate kinase (dATP) (r0280), EC 2.7.1.40
   proton + phosphoenolpyruvate + dadp c10h12n5o9p2 → pyruvate + datp c10h12n5o12p3  (cytosol)
   Genes: 100755461 or 100751347 or 100774420

25. Glycolysis / Glyconeogenesis EC:2.7.1.1 (r0355), EC 2.7.1.2
   d-glucose + datp c10h12n5o12p3 → proton + d-glucose 6-phosphate + dadp c10h12n5o9p2  (cytosol)
   Genes: 100763110 or 100765413 or 100772205 or 100765901 or 100765703

26. Alpha-D-Glucose 6-Phosphate Ketol-Isomerase (HMR_7748)
   beta-d-glucose-6-phosphate ⇌ d-glucose 6-phosphate  (cytosol)
   Genes: 100689468

27. glucose-6-phosphate isomerase (PGI), EC 5.3.1.9
   d-glucose 6-phosphate ⇌ d-fructose 6-phosphate  (cytosol)
   Genes: 100689468

28. Beta-D-Glucose 6-Phosphate Ketol-Isomerase (HMR_7749)
   beta-d-glucose-6-phosphate ⇌ d-fructose 6-phosphate  (cytosol)
   Genes: 100689468

29. phosphofructokinase (PFK), EC 2.7.1.11
   atp c10h12n5o13p3 + d-fructose 6-phosphate → proton + adp c10h12n5o10p2 + d-fructose 1,6-bisphosphate  (cytosol)
   Genes: 100751501 or 100762127 or 100754270 or (100751501 and 100762127) or (100751501 and 100754270) or (100754270 and 100762127)

30. fructose-bisphosphatase (FBP), EC 3.1.3.11
   h2o + d-fructose 1,6-bisphosphate → phosphate + d-fructose 6-phosphate  (cytosol)
   Genes: 103160952 or 100761248

31. phosphoglucomutase (PGMT), EC 5.4.2.2, 5.4.2.5, 5.4.2.8
   d-glucose 1-phosphate ⇌ d-glucose 6-phosphate  (cytosol)
   Genes: 100753184 or 100761029 or 100770590

32. Pyruvate kinase (dGTP) (r0413)
   proton + phosphoenolpyruvate + dgdp c10h12n5o10p2 → pyruvate + dgtp c10h12n5o13p3  (cytosol)
   Genes: 100755461 or 100751347 or 100774420

33. phosphoglycerate mutase (PGM), EC 5.4.2.1, 5.4.2.11, 5.4.2.12
   d-glycerate 2-phosphate ⇌ 3-phospho-d-glycerate  (cytosol)
   Genes: 100766080 or 100770062 or 100761944 or 100757548

34. Diphosphoglycerate phosphatase (DPGase)
   h2o + 2 3 disphospho d glycerate c3h3o10p2 → phosphate + 3-phospho-d-glycerate  (cytosol)
   Genes: 100766080 or 100770062 or 100761944 or 100757548

35. hexokinase (D-glucose:ATP) (HEX1), EC 2.7.1.1, 2.7.1.2
   atp c10h12n5o13p3 + d-glucose → proton + adp c10h12n5o10p2 + d-glucose 6-phosphate  (cytosol)
   Genes: 100763110 or 100765413 or 100772205 or 100765901 or 100765703

36. Pyruvate dehydrogenase (PDHm), EC 1.2.1, 1.2.1.51, 1.2.4.1
   pyruvate + coenzyme a + nicotinamide adenine dinucleotide → acetyl-coa + nicotinamide adenine dinucleotide - reduced + co2  (mitochondrion)
   Genes: 100773493 and (100689437 or 113833384) and 100750352 and (100774853 or 100772790) and 100774878

37. Phosphoenolpyruvate carboxykinase (GTP) (PEPCK)
   oxaloacetate + gtp c10h12n5o14p3 → co2 + gdp c10h12n5o11p2 + phosphoenolpyruvate  (cytosol)
   Genes: 100758749

38. Phosphoenolpyruvate carboxykinase (GTP) (PEPCKm), EC 4.1.1.32
   oxaloacetate + gtp c10h12n5o14p3 → co2 + gdp c10h12n5o11p2 + phosphoenolpyruvate  (mitochondrion)
   Genes: 100762618 or 100758749

39. (S)-Lactate:NAD+ oxidoreductase Glycolysis / Gluconeogenesis / Pyruvate metabolism EC:1.1.1.27 (r0173)
   nicotinamide adenine dinucleotide + (s)-lactate ⇌ pyruvate + proton + nicotinamide adenine dinucleotide - reduced  (peroxisome)
   Genes: 100689064 or 100770347 or 100770821 or 100764142

40. glycerol-3-phosphate dehydrogenase (NAD), peroxisome (r0202), EC 1.1.1.8, 1.1.1.94
   nicotinamide adenine dinucleotide + glycerol 3-phosphate ⇌ proton + nicotinamide adenine dinucleotide - reduced + dihydroxyacetone phosphate  (peroxisome)
   Genes: 100772179 or 100768514 or 100773663

41. Glycolysis / Glyconeogenesis EC:2.7.1.1 (r0354)
   d-glucose + itp c10h11n4o14p3 → proton + d-glucose 6-phosphate + idp c10h11n4o11p2  (cytosol)
   Genes: 100763110 or 100765413 or 100772205 or 100765901 or 100765703

42. D-Glucose 1-Epimerase (GALM2)
   d-glucose ⇌ beta-d-glucose  (cytosol)
   Genes: 100756945

43. Hexokinase (Beta D-glucose:ATP) (HEX2)
   atp c10h12n5o13p3 + beta-d-glucose → proton + adp c10h12n5o10p2 + beta-d-glucose-6-phosphate  (cytosol)
   Genes: 100763110 or 100765413 or 100772205 or 100765901 or 100765703

44. ADP:D-Glucose 6-Phosphotransferase (HMR_7747)
   adp c10h12n5o10p2 + beta-d-glucose → amp c10h12n5o7p + proton + beta-d-glucose-6-phosphate  (cytosol)
   Genes: 100754978

45. GDP-D-glucose phosphorylase 1 (GDPGPH)
   phosphate + gdp-glucose → proton + gdp c10h12n5o11p2 + d-glucose 1-phosphate  (cytosol)
   Genes: 100772319

46. ADP-dependent glucokinase (Adpgk)
   adp c10h12n5o10p2 + d-glucose → proton + amp c10h12n5o7p + d-glucose 6-phosphate  (endoplasmic reticulum)
   Genes: 100754978

47. glucose-6-phosphate phosphatase, edoplasmic reticular (G6PPer), EC 3.1.3.58, 3.1.3.9
   h2o + d-glucose 6-phosphate → d-glucose + phosphate  (endoplasmic reticulum)
   Genes: 100762184 or 100763214 or 100753219

48. Carbamoyl phosphate phosphotransferase, endoplasmic reticulum (CBPPer)
   proton + d-glucose + carbamoyl phosphate → co2 + d-glucose 6-phosphate + ammonium  (endoplasmic reticulum)
   Genes: 100763214 or 100762184 or 100753219

Genes: 100766430, 100752902, 100769754, 100758982, 100755378, 100754978, 100756617, 100759210, 100760081, 100767061, 100767633, 100767929, 100773005, 100766767, 100689106, 100755596, 100757371, 100763332, 100756509, 100757658, 100758951, 100756470, 100761706, 100772304, 100768227, 100768367, 100768654, 100772664, 100765516, 100772225, 100773774, 100763214, 100762184, 100753219, 100766080, 100770062, 100761944, 100757548, 100750346, 100771169, 100752856, 100758414, 100766078, 100773987, 113830659, 100765891, 100771717, 100760749, 100755179, 100753853, 103160952, 100761248, 100766128, 100736557, 100767862, 100759100, 100763110, 100765413, 100772205, 100765901, 100765703, 100689468, 100689064, 100770821, 100770347, 100751672, 100773493, 100689437, 113833384, 100750352, 100774853, 100772790, 100774878, 100758749, 100762618, 100751501, 100762127, 100754270, 100689467, 100755186, 113836728, 100753184, 100761029, 100770590, 100755461, 100751347, 100774420, 100764142, 100772179, 100768514, 100773663, 100767338, 100756945, 100772319